AGORA 1.03 Sulfolobus solfataricus P2, a genome-scale metabolic model of Sulfolobus solfataricus P2: subsystems with one or two reactions

Methane metabolism
- D-arabino-6-Phospho-hex-3-ulose ⇌ D-Fructose 6-phosphate in the cytosol. 6-phospho-3-hexuloisomerase, encoded by g.637.peg.930.
- CoM-S-S-CoB + Dihydromethanophenazine ⇌ Coenzyme B + Coenzyme M + Methanophenazine in the cytosol. Coenzyme B:coenzyme M:methanophenazine oxidoreductase, encoded by (g.637.peg.196 or g.637.peg.706) or (g.637.peg.308 or g.637.peg.630) or g.637.peg.474.

beta-Alanine metabolism
- 4-Aminobutanal + H2O + NAD+ → 4-Aminobutanoate + 2 H+ + NADH in the cytosol. Aminobutyraldehyde Dehydrogenase (EC 1.2.1.-, 1.2.1.19, 1.2.1.3), encoded by g.637.peg.2711 or g.637.peg.1331.

Ascorbate and aldarate metabolism
- L-Arabinonate ⇌ 2-Dehydro-3-deoxy-L-pentonate + H2O in the cytosol. L-Arabinonate hydro-lyase, encoded by g.637.peg.1313.
- D-Galactarate → 5-Dehydro-4-deoxy-D-glucarate + H2O in the cytosol. galactarate dehydratase (EC 4.2.1.42), encoded by g.637.peg.2494 or g.637.peg.973 or g.637.peg.2931 or g.637.peg.729.

Benzoate degradation
- 2-Carboxy-2,5-dihydro-5-oxofuran-2-acetate + H+ → 5-Oxo-4,5-dihydrofuran-2-acetate + CO2 in the cytosol. 4-carboxymuconolactone decarboxylase (EC 4.1.1.44), encoded by g.637.peg.1034.

Nucleotide sugar metabolism
- dTTP + D-Glucose 1-phosphate + H+ → dTDP-glucose(2-) + Diphosphate in the cytosol. Glucose-1-Phosphate Thymidylyltransferase (EC 2.7.7.24), encoded by g.637.peg.24 or g.637.peg.2871 or g.637.peg.2724.
- dTDP-glucose(2-) → dTDP-4-dehydro-6-deoxy-alpha-D-glucose(2-) + H2O in the cytosol. DTDPglucose 4, 6-Dehydratase (EC 4.2.1.46), encoded by g.637.peg.2494 or g.637.peg.973 or g.637.peg.2931 or g.637.peg.729.

tRNA Charging
- L-Glutamyl-tRNA(Glu) + H+ + NADPH → L-Glutamate 1-semialdehyde + NADP+ + tRNA (Glu) in the cytosol. glutamyl-tRNA reductase (EC 1.2.1.70), encoded by g.637.peg.135.
- ATP + L-glutamate(1-) + tRNA (Glu) → AMP + L-Glutamyl-tRNA(Glu) + Diphosphate in the cytosol. Glutamyl-tRNA synthetase (EC 6.1.1, 6.1.1.17, 6.1.1.24), encoded by g.637.peg.2833.

Tetrahydrobiopterin metabolism
- GTP + H2O → 7,8-dihydroneopterin 3-triphosphate(4-) + Formate + H+ in the cytosol. GTP Cyclohydrolase I (EC 3.5.4.16), encoded by 273057.1.peg.327.
- 4a-hydroxytetrahydrobiopterin → 6,7-dihydrobiopterin + H2O in the cytosol. Tetrahydrobiopterin-4A-Carbinolamine Dehydratase, encoded by g.637.peg.1635.

Miscellaneous
- CO2 + H2O ⇌ H+ + Bicarbonate in the cytosol. Carboxylic Acid Dissociation, no gene assigned.
- H2O + triphosphate(5-) → H+ + phosphate + Diphosphate in the cytosol. Inorganic Triphosphatase (EC 3.6.1.25), no gene assigned.

2-Oxocarboxylic acid metabolism
- Homoisocitrate (iMM904) + NAD+ ⇌ H+ + NADH + Oxaloglutarate (iMM904) in the cytosol. (1R,2S)-1-hydroxybutane-1,2,4-tricarboxylate:NAD+ oxidoreductase, encoded by g.637.peg.2671 or g.637.peg.2671.

Biosynthesis of siderophore group nonribosomal peptides
- H2O + Isochorismate → 2,3-Dihydro-2,3-dihydroxybenzoate + pyruvate in the cytosol. isochorismatase (EC 3.3.2.1), encoded by g.637.peg.535.

Others
- Malonate + H+ → acetate + CO2 in the cytosol. Malonate decarboxylase, encoded by unknown genes and g.637.peg.1633 and unknown genes.
- H+ + Oxaloglutarate (iMM904) → 2-oxoadipate(2-) + CO2 in the cytosol. non-enzymatic reaction, encoded by g.637.peg.2671 or g.637.peg.2671.

O-Glycan degradation
- GT1b + H2O → N-acetylneuraminate + GD1b in the cytosol. Sialidase, Cytosol (Neu2), encoded by g.637.peg.1632.

Nitrogen metabolism
- 2 H+ [cytosol] + Nitrate [cytosol] + Ubiquinol-8 [cytosol] → H2O [cytosol] + 2 H+ [extracellular space] + Nitrite [cytosol] + Ubiquinone-8 [cytosol]. Nitrate reductase (Ubiquinol-8), encoded by g.637.peg.1194.
- 2 H+ [cytosol] + Menaquinol 8 [cytosol] + Nitrate [cytosol] → H2O [cytosol] + 2 H+ [extracellular space] + Menaquinone 8 [cytosol] + Nitrite [cytosol]. Nitrate reductase (Menaquinol-8), encoded by g.637.peg.1194.

Aminophosphonate metabolism
- H2O + Phosphonoacetaldehyde → acetaldehyde + phosphate in the cytosol. phosphonoacetaldehyde hydrolase, encoded by g.637.peg.1949.

Oxidative phosphorylation
- H2O + Diphosphate → H+ + 2 phosphate in the cytosol. Inorganic Diphosphatase (EC 3.6.1.1), encoded by g.637.peg.1829.

Vitamin A metabolism
- NAD+ + All-trans-Retinol ⇌ H+ + NADH + All-trans-Retinal in the cytosol. Retinol Dehydrogenase (All-Trans) (EC 1.1.1.1, 1.1.1.105), encoded by g.637.peg.1477 or g.637.peg.1863 or g.637.peg.2408 or g.637.peg.116 or g.637.peg.1415 or g.637.peg.1257 or g.637.peg.1264.

Lipoate metabolism
- ATP + Lipoate ⇌ lipoyl-AMP(1-) + Diphosphate in the cytosol. RE1944 (EC 2.7.7.63, 6.3.1.20), encoded by g.637.peg.2301 or g.637.peg.2328 or g.637.peg.2033 or g.637.peg.684.

Selenoamino acid metabolism
- H2O + Se-Adenosylselenohomocysteine → Adenosine + Selenohomocysteine in the cytosol. Se-Adenosylselenohomocysteine Hydrolase (EC 3.3.1.1), encoded by g.637.peg.535.

ROS detoxification
- 2 H+ + 2 superoxide → Hydrogen peroxide + O2 in the cytosol. Superoxide Dismutase (EC 1.15.1.1), encoded by g.637.peg.2163.
- Hydrogen peroxide + Reduced thioredoxin → 2 H2O + Oxidized thioredoxin in the cytosol. hydrogen peroxide reductase (thioredoxin) (EC 1.11.1.15, 1.11.1.16), encoded by g.637.peg.2704 or g.637.peg.1378.

Bile acid synthesis
- NAD+ + 5beta-cholestane-3alpha,7alpha,26-triol ⇌ H+ + NADH + 3alpha,7alpha-dihydroxy-5beta-cholestan-26-al in the cytosol. Alcohol Dehydrogenase Bile Acid Biosynthesis, encoded by g.637.peg.2408 or g.637.peg.116 or g.637.peg.1863 or g.637.peg.1415 or g.637.peg.1264 or g.637.peg.1257 or g.637.peg.1477.